Glycerophospholipid metabolism - Neomoorella thermoacetica DSM 521
KEGG pathway mtho00564
Organism: Neomoorella thermoacetica DSM 521 (Prokaryotes > Bacteria > Clostridia > Neomoorella)
Derived from the reference map by orthology, which does not show that the pathway is active here.
Class: Metabolism > Lipid metabolism

Phosphatidylethanolamine (PE) biosynthesis, PA => PS => PE (module M00093, partly present)
1. Phosphatidate => CDP-diacylglycerol. CTP + Phosphatidate <=> Diphosphate + CDP-diacylglycerol (R01799, EC 2.7.7.41). Catalysed by phosphatidate cytidylyltransferase: cdsA (MOTHE_c09980).
2. CDP-diacylglycerol => Phosphatidylserine. Reaction R01800. No gene is listed for this step.
3. Phosphatidylserine => Phosphatidylethanolamine. Phosphatidylserine <=> Phosphatidylethanolamine + CO2 (R02055, EC 4.1.1.65). Catalysed by phosphatidylserine decarboxylase: psd (MOTHE_c03910).

Further reactions
- 1,2-Diacyl-sn-glycerol => Phosphatidate. ATP + 1,2-Diacyl-sn-glycerol <=> ADP + Phosphatidate (R02240, EC 2.7.1.107). Catalysed by diacylglycerol kinase (ATP): dgkA (MOTHE_c05450).
- sn-Glycerol 3-phosphate <=> Glycerone phosphate. sn-Glycerol 3-phosphate + NAD+ <=> Glycerone phosphate + NADH + H+ (R00842, EC 1.1.1.94). Catalysed by glycerol-3-phosphate dehydrogenase (NAD(P)+): gpsA (MOTHE_c13050).
- 1-Acyl-sn-glycerol 3-phosphate => Phosphatidate. Phosphatidate + CoA <=> 1-Acyl-sn-glycerol 3-phosphate + Acyl-CoA (R02241, EC 2.3.1.51). Catalysed by 1-acyl-sn-glycerol-3-phosphate acyltransferase: plsC (MOTHE_c13150).
- sn-Glycerol 3-phosphate <=> Glycerone phosphate. sn-Glycerol 3-phosphate + NADP+ <=> Glycerone phosphate + NADPH + H+ (R00844, EC 1.1.1.94). Catalysed by glycerol-3-phosphate dehydrogenase (NAD(P)+): gpsA.
- sn-Glycerol 3-phosphate => 1-Acyl-sn-glycerol 3-phosphate. Acyl phosphate + sn-Glycerol 3-phosphate <=> 1-Acyl-sn-glycerol 3-phosphate + Orthophosphate (R12241, EC 2.3.1.275). Catalysed by acyl phosphate:glycerol-3-phosphate acyltransferase: plsY2 (MOTHE_c13060).
- CDP-diacylglycerol => Phosphatidylglycerophosphate. CDP-diacylglycerol + sn-Glycerol 3-phosphate <=> CMP + Phosphatidylglycerophosphate (R01801, EC 2.7.8.5). Catalysed by CDP-diacylglycerol---glycerol-3-phosphate 3-phosphatidyltransferase: pgsA (MOTHE_c10350).
- Phosphatidylglycerophosphate => Phosphatidylglycerol. Phosphatidylglycerophosphate + H2O <=> Phosphatidylglycerol + Orthophosphate (R02029, EC 3.1.3.27). Catalysed by phosphatidylglycerophosphatase: MOTHE_c15510.
